One subsystem of KBase model GCF_000212415.1, a genome-scale metabolic model of Treponema brennaborense DSM 12168: 5 reactions and 3 genes.
The model file names no subsystems; reactions are grouped by the subsystem or pathway that their identifiers have in BiGG, VMH, KEGG or MetaCyc, so a group may be only a fragment of its pathway.

1. ATP:thiamine diphosphotransferase, EC 2.7.6.2
   ATP + Thiamin <-> AMP + TPP + H+  (cytosol)
   Genes: TREBR_RS13645

2. 1-Deoxy-D-xylulose-5-phosphate pyruvate-lyase (carboxylating), EC 2.2.1.7
   Pyruvate + H+ + Glyceraldehyde3-phosphate -> CO2 + 1-deoxy-D-xylulose5-phosphate  (cytosol)
   Genes: TREBR_RS00660 and TREBR_RS05960

3. ATP:4-amino-2-methyl-5-phosphomethylpyrimidine phosphotransferase, EC 2.7.4.7
   ATP + H+ + 4-Amino-5-phosphomethyl-2-methylpyrimidine -> ADP + 4-Amino-2-methyl-5-diphosphomethylpyrimidine  (cytosol)

4. 2-methyl-4-amino-5-hydroxymethylpyrimidine-diphosphate:4-methyl-5-(2-phosphoethyl)-thiazole 2-methyl-4-aminopyridine-5-methenyltransferase, EC 2.5.1.3
   4-Methyl-5--2-phosphoethyl-thiazole + 4-Amino-2-methyl-5-diphosphomethylpyrimidine -> PPi + Thiamine phosphate  (cytosol)

5. ATP:thiamin-phosphate phosphotransferase, EC 2.7.4.16
   ATP + H+ + Thiamine phosphate -> ADP + TPP  (cytosol)

Genes: TREBR_RS13645, TREBR_RS00660, TREBR_RS05960

Subsystem: Thiamine metabolism